bin_133 (David-Lee86/min-com-choc): NAD salvage pathway II (PNC IV cycle)
Organism: an organism or community that the file does not name
5 reactions and 4 genes.

- NAD+ + H2O → AMP + β-nicotinamide D-ribonucleotide + 2 H+ in the cytosol. NAD+ phosphohydrolase, no gene assigned.
- β-nicotinamide D-ribonucleotide + H2O → ammonium + β-nicotinate D-ribonucleotide in the cytosol. Nicotinamide-D-ribonucleotide amidohydrolase, encoded by (bin_133_contig2_50763_51800_+) or (bin_133_contig2_51830_52024_+).
- β-nicotinate D-ribonucleotide + ATP + H+ → nicotinate adenine dinucleotide + diphosphate in the cytosol. ATP:nicotinamide-nucleotide adenylyltransferase, encoded by bin_133_contig2_64102_64752_+.
- ATP + nicotinate adenine dinucleotide + L-glutamine + H2O → H+ + L-glutamate + AMP + diphosphate + NAD+ in the cytosol. Deamido-NAD+:L-glutamine amido-ligase (AMP-forming), no gene assigned.
- ammonium + ATP + nicotinate adenine dinucleotide → H+ + AMP + diphosphate + NAD+ in the cytosol. Deamino-NAD+:ammonia ligase (AMP-forming), encoded by bin_133_contig13_53416_54249_-.